One subsystem of 418136.12 (emmamglass/PATHGENN), a genome-scale metabolic model of Francisella tularensis subsp. tularensis WY96-3418: 5 reactions and 5 genes.
The model file names no subsystems; reactions are grouped by the subsystem or pathway that their identifiers have in BiGG, VMH, KEGG or MetaCyc, so a group may be only a fragment of its pathway.
The model names genes by KEGG entries, such as achr:C2U31_11105. These are probably homologs, not this organism's own genes.

1. Acetate Kinase (Ec:2.7.2.1), EC 2.7.2.15
   Acetate + ATP <-> Acetylphosphate + ADP  (cytosol)
   Genes: achr:C2U31_11105 or ftw:FTW_1991

2. Acetyl-Coa:Phosphate Acetyltransferase, EC 2.3.1.8
   Phosphate + Acetyl-CoA <-> CoA + Acetylphosphate  (cytosol)
   Genes: ftu:FTT_1754

3. 3-Sulfino-L-alanine carboxy-lyase, EC 4.1.1.15, 4.1.1.29
   H+ + 3-Sulfinoalanine -> Hypotaurine + CO2  (cytosol)
   Genes: ftw:FTW_0076

4. 3-Sulfo-L-Alanine Carboxy-Lyase (Taurine-Forming), EC 4.1.1.-, 4.1.1.15, 4.1.1.29
   H+ + L-Cysteate -> Taurine + CO2  (cytosol)
   Genes: ftw:FTW_0076

5. (5-L-Glutamyl)-Peptide:Taurine 5-Glutamyltransferase, EC 2.3.2.2
   (5-L-Glutamyl)-peptide + Taurine <-> 5-Glutamyl-taurine + Peptide  (cytosol)
   Genes: ftw:FTW_1228

Subsystem: Taurine and hypotaurine metabolism